E. coli iJR904 (bioasp/meneco-pp): Glycerophospholipid metabolism (part 1 of 2)
Organism: an organism or community that the file does not name
194 reactions.
The model file names no subsystems; reactions are grouped by the subsystem or pathway that their identifiers have in BiGG, VMH, KEGG or MetaCyc, so a group may be only a fragment of its pathway.

- Dodecanoyl-ACP (n-C12:0ACP) + H+ + Phosphate → ACP + Dodecanoly-phosphate (n-C12:0) in the cytosol. Acyl-(acyl carrier protein):phosphate acyltransferase (C12:0), no gene assigned.
- Dodecanoly-phosphate (n-C12:0) + H2O → Dodecanoate (n-C12:0) + 2 H+ + Phosphate in the cytosol. Acylphosphatase (C12:0), no gene assigned.
- 2-Acyl-sn-glycero-3-phosphoethanolamine (n-C12:0) + ATP C10H12N5O13P3 + Dodecanoate (n-C12:0) → Diphosphate + AMP C10H12N5O7P + Phosphatidylethanolamine (didodecanoyl, n-C12:0) in the cytosol. 2-acyl-glycerophospho-ethanolamine acyltransferase (n-C12:0), no gene assigned.
- 2-Acyl-sn-glycero-3-phosphoglycerol (n-C12:0) + ATP C10H12N5O13P3 + Dodecanoate (n-C12:0) → Phosphatidylglycerol (didodecanoyl, n-C12:0) + Diphosphate + AMP C10H12N5O7P in the cytosol. 2-acyl-glycerophospho-glycerol acyltransferase (n-C12:0), no gene assigned.
- 2-Acyl-sn-glycero-3-phosphoethanolamine (n-C12:0) + Phosphatidylglycerol (didodecanoyl, n-C12:0) → Sn-Glycero-3-phosphoethanolamine + Acyl phosphatidylglycerol (n-C12:0) in the cytosol. Lysophospholipase L2 (acyltransferase, 2-acyl-glycerophosphoethanolamine, n-C12:0), no gene assigned.
- Sn-Glycero-3-phosphoethanolamine + H2O → H+ + Glycerol 3-phosphate + Ethanolamine in the cytosol. Glycerophosphodiester phosphodiesterase (Glycerophosphoethanolamine) (EC 3.1.4.2, 3.1.4.46), no gene assigned.
- Glycerol 3-phosphate + Tetradecanoyl-phosphate (n-C14:0) → 1-tetradecanoyl-sn-glycerol 3-phosphate + H+ + Phosphate in the cytosol. Acyl-phosphate:glycerol-3-phosphate acyltransferase (C14:0), no gene assigned.
- 1-tetradecanoyl-sn-glycerol 3-phosphate + Myristoyl-ACP (n-C14:0ACP) → 1,2-ditetradecanoyl-sn-glycerol 3-phosphate + ACP in the cytosol. 1-tetradecanoyl-sn-glycerol 3-phosphate O-acyltransferase (n-C14:0) (EC 2.3.1.51), no gene assigned.
- CTP C9H12N3O14P3 + H+ + 1,2-ditetradecanoyl-sn-glycerol 3-phosphate → CDP-1,2-ditetradecanoylglycerol + Diphosphate in the cytosol. CDP-diacylglycerol synthetase (n-C14:0) (EC 2.7.7.41), no gene assigned.
- CDP-1,2-ditetradecanoylglycerol + ser-L → H+ + Phosphatidylserine (ditetradecanoyl, n-C14:0) + CMP C9H12N3O8P in the cytosol. Phosphatidylserine syntase (n-C14:0), no gene assigned.
- H+ + Phosphatidylserine (ditetradecanoyl, n-C14:0) → CO2 + Phosphatidylethanolamine (ditetradecanoyl, n-C14:0) in the cytosol. Phosphatidylserine decarboxylase (n-C14:0), no gene assigned.
- Glycerol 3-phosphate + Tetradecanoyl-phosphate (n-C14:1) → H+ + Phosphate + 1-tetradec-7-enoyl-sn-glycerol 3-phosphate in the cytosol. Acyl-phosphate:glycerol-3-phosphate acyltransferase (C14:1), no gene assigned.
- Glycerol 3-phosphate + Hexadecanoyl-phosphate (n-C16:0) → H+ + Phosphate + 1-hexadecanoyl-sn-glycerol 3-phosphate in the cytosol. Acyl-phosphate:glycerol-3-phosphate acyltransferase (C16:0), no gene assigned.
- Glycerol 3-phosphate + Hexadecanoyl-phosphate (n-C16:1) → H+ + 1-hexadec-9-enoyl-sn-glycerol 3-phosphate + Phosphate in the cytosol. Acyl-phosphate:glycerol-3-phosphate acyltransferase (C16:1), no gene assigned.
- 1-hexadec-9-enoyl-sn-glycerol 3-phosphate + Cis-hexadec-9-enoyl-[acyl-carrier protein] (n-C16:1) → ACP + 1,2-dihexadec-9-enoyl-sn-glycerol 3-phosphate in the cytosol. 1-hexadec-7-enoyl-sn-glycerol 3-phosphate O-acyltransferase (n-C16:1) (EC 2.3.1.51), no gene assigned.
- CTP C9H12N3O14P3 + H+ + 1,2-dihexadec-9-enoyl-sn-glycerol 3-phosphate → CDP-1,2-dihexadec-9-enoylglycerol + Diphosphate in the cytosol. CDP-diacylglycerol synthetase (n-C16:1) (EC 2.7.7.41), no gene assigned.
- CDP-1,2-dihexadec-9-enoylglycerol + H2O → 2 H+ + 1,2-dihexadec-9-enoyl-sn-glycerol 3-phosphate + CMP C9H12N3O8P in the cytosol. CDP-Diacylglycerol pyrophostatase (n-C16:1) (EC 3.6.1.26), no gene assigned.
- H2O + 1,2-dihexadec-9-enoyl-sn-glycerol 3-phosphate → 1,2-Diacyl-sn-glycerol (dihexadec-9-enoyl, n-C16:1) + Phosphate in the cytosol. Phosphatidate phosphatase (n-C16:1), no gene assigned.
- CDP-1,2-dihexadec-9-enoylglycerol + Glycerol 3-phosphate → H+ + Phosphatidylglycerophosphate (dihexadec-9-enoyl, n-C16:1) + CMP C9H12N3O8P in the cytosol. Phosphatidylglycerol synthase (n-C16:1) (EC 2.7.8.5), no gene assigned.
- H2O + Phosphatidylglycerophosphate (dihexadec-9-enoyl, n-C16:1) → Phosphate + Phosphatidylglycerol (dihexadec-9-enoyl, n-C16:1) in the cytosol. Phosphatidylglycerol phosphate phosphatase (n-C16:1) (EC 3.1.3.27), no gene assigned.
- 2 S-Adenosyl-L-methionine + Phosphatidylglycerol (dihexadec-9-enoyl, n-C16:1) → 2 H+ + Cyclopropane phosphatidylglycerol (dihexadec-9,10-cyclo-anoyl, n-C16:0 cyclo) + 2 S-Adenosyl-L-homocysteine in the cytosol. Cyclopropane fatty acid synthase (Phosphatidylglycerol, n-C16:0) (EC 2.1.1.79), no gene assigned.
- 2-Acyl-sn-glycero-3-phosphoethanolamine (n-C16:1) + Phosphatidylglycerol (dihexadec-9-enoyl, n-C16:1) → Sn-Glycero-3-phosphoethanolamine + Acyl phosphatidylglycerol (n-C16:1) in the cytosol. Lysophospholipase L2 (acyltransferase, 2-acyl-glycerophosphoethanolamine, n-C16:1), no gene assigned.
- 2-Acyl-sn-glycero-3-phosphoglycerol (n-C16:1) + Phosphatidylglycerol (dihexadec-9-enoyl, n-C16:1) → Acyl phosphatidylglycerol (n-C16:1) + Glycerophosphoglycerol in the cytosol. Lysophospholipase L2 (acyltransferase, 2-acyl-glycerophosphoglycerol, n-C16:1), no gene assigned.
- Glycerophosphoglycerol + H2O → H+ + Glycerol 3-phosphate + Glycerol in the cytosol. Glycerophosphodiester phosphodiesterase (Glycerophosphoglycerol) (EC 3.1.4.46), no gene assigned.
- Glycerol 3-phosphate + Octadecanoyl-phosphate (n-C18:0) → H+ + 1-octadecanoyl-sn-glycerol 3-phosphate + Phosphate in the cytosol. Acyl-phosphate:glycerol-3-phosphate acyltransferase (C18:0), no gene assigned.
- 1-octadecanoyl-sn-glycerol 3-phosphate + Octadecanoyl-ACP (n-C18:0ACP) → ACP + 1,2-dioctadecanoyl-sn-glycerol 3-phosphate in the cytosol. 1-octadecanoyl-sn-glycerol 3-phosphate O-acyltransferase (n-C18:0) (EC 2.3.1.51), no gene assigned.
- CTP C9H12N3O14P3 + H+ + 1,2-dioctadecanoyl-sn-glycerol 3-phosphate → Diphosphate + CDP-1,2-dioctadecanoylglycerol in the cytosol. CDP-diacylglycerol synthetase (n-C18:0) (EC 2.7.7.41), no gene assigned.
- CDP-1,2-dioctadecanoylglycerol + H2O → 2 H+ + CMP C9H12N3O8P + 1,2-dioctadecanoyl-sn-glycerol 3-phosphate in the cytosol. CDP-Diacylglycerol pyrophostatase (n-C18:0) (EC 3.6.1.26), no gene assigned.
- H2O + 1,2-dioctadecanoyl-sn-glycerol 3-phosphate → Phosphate + 1,2-Diacyl-sn-glycerol (dioctadecanoyl, n-C18:0) in the cytosol. Phosphatidate phosphatase (n-C18:0), no gene assigned.
- 1,2-Diacyl-sn-glycerol (dioctadecanoyl, n-C18:0) + ATP C10H12N5O13P3 → ADP C10H12N5O10P2 + H+ + 1,2-dioctadecanoyl-sn-glycerol 3-phosphate in the cytosol. Diacylglycerol kinase (n-C18:0), no gene assigned.
- CDP-1,2-dioctadecanoylglycerol + ser-L → H+ + Phosphatidylserine (dioctadecanoyl, n-C18:0) + CMP C9H12N3O8P in the cytosol. Phosphatidylserine syntase (n-C18:0) (EC 2.7.8.8), no gene assigned.
- H+ + Phosphatidylserine (dioctadecanoyl, n-C18:0) → CO2 + Phosphatidylethanolamine (dioctadecanoyl, n-C18:0) in the cytosol. Phosphatidylserine decarboxylase (n-C18:0) (EC 4.1.1.65), no gene assigned.
- Dodecanoyl-ACP (n-C12:0ACP) + Glycerol 3-phosphate → ACP + 1-dodecanoyl-sn-glycerol 3-phosphate in the cytosol. Glycerol-3-phosphate acyltransferase (C12:0) (EC 2.3.1.15), no gene assigned.
- Glycerol 3-phosphate + Myristoyl-ACP (n-C14:0ACP) → 1-tetradecanoyl-sn-glycerol 3-phosphate + ACP in the cytosol. Glycerol-3-phosphate acyltransferase (C14:0) (EC 2.3.1.15), no gene assigned.
- Glycerol 3-phosphate + Cis-tetradec-7-enoyl-[acyl-carrier protein] (n-C14:1) → ACP + 1-tetradec-7-enoyl-sn-glycerol 3-phosphate in the cytosol. Glycerol-3-phosphate acyltransferase (C14:1) (EC 2.3.1.15), no gene assigned.
- Glycerol 3-phosphate + Palmitoyl-ACP (n-C16:0ACP) → ACP + 1-hexadecanoyl-sn-glycerol 3-phosphate in the cytosol. Glycerol-3-phosphate acyltransferase (C16:0) (EC 2.3.1.15), no gene assigned.
- CDP-1,2-didodecanoylglycerol + Glycerol 3-phosphate → H+ + CMP C9H12N3O8P + Phosphatidylglycerophosphate (didodecanoyl, n-C12:0) in the cytosol. Phosphatidylglycerol synthase (n-C12:0) (EC 2.7.8.5), no gene assigned.
- H2O + Phosphatidylglycerophosphate (didodecanoyl, n-C12:0) → Phosphatidylglycerol (didodecanoyl, n-C12:0) + Phosphate in the cytosol. Phosphatidylglycerol phosphate phosphatase (n-C14:0) (EC 3.1.3.27), no gene assigned.
- 2-Acyl-sn-glycero-3-phosphoglycerol (n-C12:0) + Phosphatidylglycerol (didodecanoyl, n-C12:0) → Glycerophosphoglycerol + Acyl phosphatidylglycerol (n-C12:0) in the cytosol. Lysophospholipase L2 (acyltransferase, 2-acyl-glycerophosphoglycerol, n-C12:0), no gene assigned.
- CDP-1,2-ditetradec-7-enoylglycerol + Glycerol 3-phosphate → Phosphatidylglycerophosphate (ditetradec-7-enoyl, n-C14:1) + H+ + CMP C9H12N3O8P in the cytosol. Phosphatidylglycerol synthase (n-C14:1), no gene assigned.
- H2O + Phosphatidylglycerophosphate (ditetradec-7-enoyl, n-C14:1) → Phosphate + Phosphatidylglycerol (ditetradec-7-enoyl, n-C14:1) in the cytosol. Phosphatidylglycerol phosphate phosphatase (n-C14:1), no gene assigned.
- 2-Acyl-sn-glycero-3-phosphoethanolamine (n-C14:1) + Phosphatidylglycerol (ditetradec-7-enoyl, n-C14:1) → Sn-Glycero-3-phosphoethanolamine + Acyl phosphatidylglycerol (n-C14:1) in the cytosol. Lysophospholipase L2 (acyltransferase, 2-acyl-glycerophosphoethanolamine, n-C14:1), no gene assigned.
- 2-Acyl-sn-glycero-3-phosphoglycerol (n-C14:1) + Phosphatidylglycerol (ditetradec-7-enoyl, n-C14:1) → Glycerophosphoglycerol + Acyl phosphatidylglycerol (n-C14:1) in the cytosol. Lysophospholipase L2 (acyltransferase, 2-acyl-glycerophosphoglycerol, n-C14:1), no gene assigned.
- CDP-1,2-dihexadecanoylglycerol + Glycerol 3-phosphate → H+ + Phosphatidylglycerophosphate (dihexadecanoyl, n-C16:0) + CMP C9H12N3O8P in the cytosol. Phosphatidylglycerol synthase (n-C16:0) (EC 2.7.8.5), no gene assigned.
- H2O + Phosphatidylglycerophosphate (dihexadecanoyl, n-C16:0) → Phosphatidylglycerol (dihexadecanoyl, n-C16:0) + Phosphate in the cytosol. Phosphatidylglycerol phosphate phosphatase (n-C16:0) (EC 3.1.3.27), no gene assigned.
- 2-Acyl-sn-glycero-3-phosphoethanolamine (n-C16:0) + Phosphatidylglycerol (dihexadecanoyl, n-C16:0) → Sn-Glycero-3-phosphoethanolamine + Acyl phosphatidylglycerol (n-C16:0) in the cytosol. Lysophospholipase L2 (acyltransferase, 2-acyl-glycerophosphoethanolamine, n-C16:0), no gene assigned.
- CDP-1,2-dioctadec-11-enoylglycerol + Glycerol 3-phosphate → H+ + CMP C9H12N3O8P + Phosphatidylglycerophosphate (dioctadec-11-enoyl, n-C18:1) in the cytosol. Phosphatidylglycerol synthase (n-C18:1) (EC 2.7.8.5), no gene assigned.
- H2O + Phosphatidylglycerophosphate (dioctadec-11-enoyl, n-C18:1) → Phosphate + Phosphatidylglycerol (dioctadec-11-enoyl, n-C18:1) in the cytosol. Phosphatidylglycerol phosphate phosphatase (n-C18:1) (EC 3.1.3.27), no gene assigned.
- 2 S-Adenosyl-L-methionine + Phosphatidylglycerol (dioctadec-11-enoyl, n-C18:1) → 2 H+ + Cyclopropane phosphatidylglycerol (dioctadec-11,12-cyclo-anoyl, n-C18:0 cyclo) + 2 S-Adenosyl-L-homocysteine in the cytosol. Cyclopropane fatty acid synthase (Phosphatidylglycerol, n-C18:0) (EC 2.1.1.79), no gene assigned.
- 2-Acyl-sn-glycero-3-phosphoethanolamine (n-C18:1) + Phosphatidylglycerol (dioctadec-11-enoyl, n-C18:1) → Sn-Glycero-3-phosphoethanolamine + Acyl phosphatidylglycerol (n-C18:1) in the cytosol. Lysophospholipase L2 (acyltransferase, 2-acyl-glycerophosphoethanolamine, n-C18:1), no gene assigned.
- 2-Acyl-sn-glycero-3-phosphoglycerol (n-C18:1) + Phosphatidylglycerol (dioctadec-11-enoyl, n-C18:1) → Glycerophosphoglycerol + Acyl phosphatidylglycerol (n-C18:1) in the cytosol. Lysophospholipase L2 (acyltransferase, 2-acyl-glycerophosphoglycerol, n-C18:1), no gene assigned.
- CDP-1,2-dihexadec-9-enoylglycerol + ser-L → H+ + Phosphatidylserine (dihexadec-9-enoyl, n-C16:1) + CMP C9H12N3O8P in the cytosol. Phosphatidylserine syntase (n-C16:1) (EC 2.7.8.8), no gene assigned.
- H+ + Phosphatidylserine (dihexadec-9-enoyl, n-C16:1) → CO2 + Phosphatidylethanolamine (dihexadec-9enoyl, n-C16:1) in the cytosol. Phosphatidylserine decarboxylase (n-C16:1) (EC 4.1.1.65), no gene assigned.
- H+ + Myristoyl-ACP (n-C14:0ACP) + Phosphate → ACP + Tetradecanoyl-phosphate (n-C14:0) in the cytosol. Acyl-(acyl carrier protein):phosphate acyltransferase (C14:0), no gene assigned.
- H2O + Tetradecanoyl-phosphate (n-C14:0) → 2 H+ + Tetradecanoate (n-C14:0) + Phosphate in the cytosol. Acylphosphatase (C14:0), no gene assigned.
- 2-Acyl-sn-glycero-3-phosphoglycerol (n-C14:0) + ATP C10H12N5O13P3 + Tetradecanoate (n-C14:0) → Diphosphate + AMP C10H12N5O7P + Phosphatidylglycerol (ditetradecanoyl, n-C14:0) in the cytosol. 2-acyl-glycerophospho-glycerol acyltransferase (n-C14:0), no gene assigned.
- 2-Acyl-sn-glycero-3-phosphoethanolamine (n-C14:0) + Phosphatidylglycerol (ditetradecanoyl, n-C14:0) → Sn-Glycero-3-phosphoethanolamine + Acyl phosphatidylglycerol (n-C14:0) in the cytosol. Lysophospholipase L2 (acyltransferase, 2-acyl-glycerophosphoethanolamine, n-C14:0), no gene assigned.
- 2-Acyl-sn-glycero-3-phosphoglycerol (n-C14:0) + Phosphatidylglycerol (ditetradecanoyl, n-C14:0) → Glycerophosphoglycerol + Acyl phosphatidylglycerol (n-C14:0) in the cytosol. Lysophospholipase L2 (acyltransferase, 2-acyl-glycerophosphoglycerol, n-C14:0), no gene assigned.
- H+ + Phosphate + Cis-tetradec-7-enoyl-[acyl-carrier protein] (n-C14:1) → Tetradecanoyl-phosphate (n-C14:1) + ACP in the cytosol. Acyl-(acyl carrier protein):phosphate acyltransferase (C14:1), no gene assigned.
- H2O + Tetradecanoyl-phosphate (n-C14:1) → 2 H+ + Tetradecenoate (n-C14:1) + Phosphate in the cytosol. Acylphosphatase (C14:1), no gene assigned.
- 2-Acyl-sn-glycero-3-phosphoglycerol (n-C14:1) + ATP C10H12N5O13P3 + Tetradecenoate (n-C14:1) → Diphosphate + AMP C10H12N5O7P + Phosphatidylglycerol (ditetradec-7-enoyl, n-C14:1) in the cytosol. 2-acyl-glycerophospho-glycerol acyltransferase (n-C14:1), no gene assigned.
- H+ + Palmitoyl-ACP (n-C16:0ACP) + Phosphate → Hexadecanoyl-phosphate (n-C16:0) + ACP in the cytosol. Acyl-(acyl carrier protein):phosphate acyltransferase (C16:0), no gene assigned.
- H2O + Hexadecanoyl-phosphate (n-C16:0) → 2 H+ + Hexadecanoate (n-C16:0) + Phosphate in the cytosol. Acylphosphatase (C16:0), no gene assigned.
- 2-Acyl-sn-glycero-3-phosphoethanolamine (n-C16:0) + ATP C10H12N5O13P3 + Hexadecanoate (n-C16:0) → Phosphatidylethanolamine (dihexadecanoyl, n-C16:0) + Diphosphate + AMP C10H12N5O7P in the cytosol. 2-acyl-glycerophospho-ethanolamine acyltransferase (n-C16:0) (EC 2.3.1.40), no gene assigned.
- H+ + Cis-octadec-11-enoyl-[acyl-carrier protein] (n-C18:1) + Phosphate → ACP + Octadecanoyl-phosphate (n-C18:1) in the cytosol. Acyl-(acyl carrier protein):phosphate acyltransferase (C18:1), no gene assigned.
- H2O + Octadecanoyl-phosphate (n-C18:1) → 2 H+ + Octadecenoate (n-C18:1) + Phosphate in the cytosol. Acylphosphatase (C18:1), no gene assigned.
- 2-Acyl-sn-glycero-3-phosphoethanolamine (n-C18:1) + ATP C10H12N5O13P3 + Octadecenoate (n-C18:1) → Phosphatidylethanolamine (dioctadec-11-enoyl, n-C18:1) + Diphosphate + AMP C10H12N5O7P in the cytosol. 2-acyl-glycerophospho-ethanolamine acyltransferase (n-C18:1), no gene assigned.
- 2 S-Adenosyl-L-methionine + Phosphatidylethanolamine (dioctadec-11-enoyl, n-C18:1) → Cyclopropane phosphatidylethanolamine (dioctadec-11,12-cyclo-anoyl, n-C18:0 cyclo) + 2 H+ + 2 S-Adenosyl-L-homocysteine in the cytosol. Cyclopropane fatty acid synthase (Phosphatidylethanolamine, n-C18:0) (EC 2.1.1.79), no gene assigned.
- Acetol cytosol + H+ + NADH → NAD+ + (R)-Propane-1,2-diol in the cytosol. Aldose reductase (acetol), no gene assigned.
- H2O + Hexadecanoyl-phosphate (n-C16:1) → 2 H+ + Hexadecenoate (n-C16:1) + Phosphate in the cytosol. Acylphosphatase (C16:1), no gene assigned.
- 2-Acyl-sn-glycero-3-phosphoglycerol (n-C16:1) + ATP C10H12N5O13P3 + Hexadecenoate (n-C16:1) → Diphosphate + AMP C10H12N5O7P + Phosphatidylglycerol (dihexadec-9-enoyl, n-C16:1) in the cytosol. 2-acyl-glycerophospho-glycerol acyltransferase (n-C16:1), no gene assigned.
- H2O + Octadecanoyl-phosphate (n-C18:0) → 2 H+ + Octadecanoate (n-C18:0) + Phosphate in the cytosol. Acylphosphatase (C18:0), no gene assigned.
- 2-Acyl-sn-glycero-3-phosphoethanolamine (n-C18:0) + ATP C10H12N5O13P3 + Octadecanoate (n-C18:0) → Phosphatidylethanolamine (dioctadecanoyl, n-C18:0) + Diphosphate + AMP C10H12N5O7P in the cytosol. 2-acyl-glycerophospho-ethanolamine acyltransferase (n-C18:0) (EC 2.3.1.40), no gene assigned.
- 2-Acyl-sn-glycero-3-phosphoglycerol (n-C18:0) + ATP C10H12N5O13P3 + Octadecanoate (n-C18:0) → Phosphatidylglycerol (dioctadecanoyl, n-C18:0) + Diphosphate + AMP C10H12N5O7P in the cytosol. 2-acyl-glycerophospho-glycerol acyltransferase (n-C18:0), no gene assigned.
- 2-Acyl-sn-glycero-3-phosphoethanolamine (n-C18:0) + Phosphatidylglycerol (dioctadecanoyl, n-C18:0) → Sn-Glycero-3-phosphoethanolamine + Acyl phosphatidylglycerol (n-C18:0) in the cytosol. Lysophospholipase L2 (acyltransferase, 2-acyl-glycerophosphoethanolamine, n-C18:0), no gene assigned.
- 2-Acyl-sn-glycero-3-phosphoglycerol (n-C18:0) + Phosphatidylglycerol (dioctadecanoyl, n-C18:0) → Glycerophosphoglycerol + Acyl phosphatidylglycerol (n-C18:0) in the cytosol. Lysophospholipase L2 (acyltransferase, 2-acyl-glycerophosphoglycerol, n-C18:0), no gene assigned.
- Cardiolipin (tetrahexadec-9-enoyl, n-C16:1) + H2O → Phosphatidylglycerol (dihexadec-9-enoyl, n-C16:1) + 1,2-dihexadec-9-enoyl-sn-glycerol 3-phosphate + H+ in the periplasm. Cardiolipin hydrolase (periplasm, n-C16:1), no gene assigned.
- H2O + 1,2-dihexadec-9-enoyl-sn-glycerol 3-phosphate → 1-hexadec-9-enoyl-sn-glycerol 3-phosphate + Hexadecenoate (n-C16:1) + H+ in the periplasm. Phospholipase A2 (phosphatidate, n-C16:1) (periplasm), no gene assigned.
- 1-hexadec-9-enoyl-sn-glycerol 3-phosphate + H2O → Glycerol 3-phosphate + Hexadecenoate (n-C16:1) + H+ in the periplasm. Lysophospholipase L1 (2-acylglycerophosphotidate, n-C16:1) (periplasm), no gene assigned.
- H2O + Phosphatidylglycerol (dihexadec-9-enoyl, n-C16:1) → 2-Acyl-sn-glycero-3-phosphoglycerol (n-C16:1) + Hexadecenoate (n-C16:1) + H+ in the periplasm. Phospholipase A1 (phosphatidylglycerol, n-C16:1) (periplasm), no gene assigned.
- H2O + Phosphatidylglycerol (dihexadec-9-enoyl, n-C16:1) → 1-Acyl-sn-glycero-3-phosphoglycerol (n-C16:1) + Hexadecenoate (n-C16:1) + H+ in the periplasm. Phospholipase A2 (phosphatidylglycerol, n-C16:1) (periplasm), no gene assigned.
- 1,2-Diacyl-sn-glycerol (ditetradecanoyl, n-C14:0) + ATP C10H12N5O13P3 → 1,2-ditetradecanoyl-sn-glycerol 3-phosphate + ADP C10H12N5O10P2 + H+ in the cytosol. Diacylglycerol kinase (n-C14:0), no gene assigned.
- 1,2-Diacyl-sn-glycerol (ditetradec-7-enoyl, n-C14:1) + ATP C10H12N5O13P3 → ADP C10H12N5O10P2 + H+ + 1,2-ditetradec-7-enoyl-sn-glycerol 3-phosphate in the cytosol. Diacylglycerol kinase (n-C14:1), no gene assigned.
- CTP C9H12N3O14P3 + H+ + 1,2-ditetradec-7-enoyl-sn-glycerol 3-phosphate → CDP-1,2-ditetradec-7-enoylglycerol + Diphosphate in the cytosol. CDP-diacylglycerol synthetase (n-C14:1) (EC 2.7.7.41), no gene assigned.
- CDP-1,2-ditetradec-7-enoylglycerol + H2O → 2 H+ + 1,2-ditetradec-7-enoyl-sn-glycerol 3-phosphate + CMP C9H12N3O8P in the cytosol. CDP-Diacylglycerol pyrophostatase (n-C14:1) (EC 3.6.1.26), no gene assigned.
- CDP-1,2-ditetradec-7-enoylglycerol + ser-L → H+ + Phosphatidylserine (ditetradec-7-enoyl, n-C14:1) + CMP C9H12N3O8P in the cytosol. Phosphatidylserine syntase (n-C14:1), no gene assigned.
- H+ + Phosphatidylserine (ditetradec-7-enoyl, n-C14:1) → CO2 + Phosphatidylethanolamine (ditetradec-7-enoyl, n-C14:1) in the cytosol. Phosphatidylserine decarboxylase (n-C14:1), no gene assigned.
- Sn-Glycero-3-phosphocholine + H2O → Choline C5H14NO + H+ + Glycerol 3-phosphate in the cytosol. Glycerophosphodiester phosphodiesterase (Glycerophosphocholine) (EC 3.1.4.2, 3.1.4.46), no gene assigned.
- Sn-Glycero-3-phosphocholine + H2O → Glycerol 3-phosphate + Choline C5H14NO + H+ in the periplasm. Glycerophosphodiester phosphodiesterase (Glycerophosphocholine) (EC 3.1.4.2, 3.1.4.46), no gene assigned.
- Glycerophosphoserine + H2O → H+ + ser-L + Glycerol 3-phosphate in the cytosol. Glycerophosphodiester phosphodiesterase (Glycerophosphoserine) (EC 3.1.4.46), no gene assigned.
- CDP-1,2-didodecanoylglycerol + ser-L → H+ + Phosphatidylserine (didodecanoyl, n-C12:0) + CMP C9H12N3O8P in the cytosol. Phosphatidylserine syntase (n-C12:0) (EC 2.7.8.8), no gene assigned.
- H+ + Phosphatidylserine (didodecanoyl, n-C12:0) → CO2 + Phosphatidylethanolamine (didodecanoyl, n-C12:0) in the cytosol. Phosphatidylserine decarboxylase (n-C12:0) (EC 4.1.1.65), no gene assigned.
- CDP-1,2-dihexadecanoylglycerol + ser-L → Phosphatidylserine (dihexadecanoyl, n-C16:0) + H+ + CMP C9H12N3O8P in the cytosol. Phosphatidylserine syntase (n-C16:0) (EC 2.7.8.8), no gene assigned.
- CDP-1,2-dioctadec-11-enoylglycerol + ser-L → H+ + Phosphatidylserine (dioctadec-11-enoyl, n-C18:1) + CMP C9H12N3O8P in the cytosol. Phosphatidylserine syntase (n-C18:1) (EC 2.7.8.8), no gene assigned.
- H+ + Phosphatidylserine (dioctadec-11-enoyl, n-C18:1) → CO2 + Phosphatidylethanolamine (dioctadec-11-enoyl, n-C18:1) in the cytosol. Phosphatidylserine decarboxylase (n-C18:1) (EC 4.1.1.65), no gene assigned.
- Glycerophosphoserine + H2O → Glycerol 3-phosphate + ser-L + H+ in the periplasm. Glycerophosphodiester phosphodiesterase (Glycerophosphoserine) (EC 3.1.4.46), no gene assigned.
- Sn-Glycero-3-phospho-1-inositol + H2O → H+ + Myo-Inositol + Glycerol 3-phosphate in the cytosol. Glycerophosphodiester phosphodiesterase (Glycerophosphoinositol) (EC 3.1.4.44), no gene assigned.